Cardiolipin Biosynthesis CL(18:4(6Z,9Z,12Z,15Z)/20:4(5Z,8Z,11Z,14Z)/18:0/20:3(11Z,14Z,17Z)) (SMP0335586, PW341321)

Organism: Mus musculus
Category: Metabolite Pathway / Metabolic
Propagated by homology from PW251764

Reactions among these elements:
1. Dihydroxyacetone phosphate + NADH => Glycerol 3-phosphate + NAD; catalysed by Glycerol-3-phosphate dehydrogenase [NAD(+)], cytoplasmic (Gpd1)
2. Stearidonoyl-CoA + Glycerol 3-phosphate => Coenzyme A + LysoPA(18:4(6Z,9Z,12Z,15Z)/0:0); catalysed by Glycerol-3-phosphate acyltransferase (Gpam)
3. LysoPA(18:4(6Z,9Z,12Z,15Z)/0:0) + Arachidonyl-CoA => Coenzyme A + PA(18:4(6Z,9Z,12Z,15Z)/20:4(5Z,8Z,11Z,14Z)); catalysed by 1-Acyl-sn-glycerol-3-phosphate acyltransferase epsilon

Proteins:
Glycerol-3-phosphate dehydrogenase [NAD(+)], cytoplasmic (Gpd1, P13707); Glycerol-3-phosphate dehydrogenase [NAD(+)], cytoplasmic (Gpd1, Q5DTS5); 1-Acyl-sn-glycerol-3-phosphate acyltransferase epsilon (Agpat5, Q9D1E8); 1-acyl-sn-glycerol-3-phosphate acyltransferase epsilon (Agpat5, Q8CGN6); Phosphatidate cytidylyltransferase 2 (Cds2, Q99L43); Phosphatidate cytidylyltransferase 2 (Cds2, Q6NSU1); CDP-diacylglycerol--glycerol-3-phosphate 3-phosphatidyltransferase, mitochondrial (Pgs1, Q8BHF7); CDP-diacylglycerol--glycerol-3-phosphate 3-phosphatidyltransferase, mitochondrial (Pgs1, Q8R4R7); Phosphatidylglycerophosphatase and protein-tyrosine phosphatase 1 (Ptpmt1, Q66GT5); Phosphatidylglycerophosphatase and protein-tyrosine phosphatase 1 (Ptpmt1, Q9D622); Glycerol-3-phosphate acyltransferase; Cardiolipin synthase

Genes in the diagram:
Gpam, Crls1

Metabolites:
Arachidonyl-CoA; Coenzyme A; Cytidine monophosphate; Cytidine triphosphate; Dihydroxyacetone phosphate; Glycerol 3-phosphate; Hydrogen Ion; LysoPA(18:4(6Z,9Z,12Z,15Z)/0:0); NAD; NADH; PA(18:4(6Z,9Z,12Z,15Z)/20:4(5Z,8Z,11Z,14Z)); PG(16:0/16:0); Phosphate; Pyrophosphate; Stearidonoyl-CoA; Water

Description:
Cardiolipin (CL) is an important component of the inner mitochondrial membrane where it constitutes about 20% of the total lipid composition. It is essential for the optimal function of numerous enzymes that are involved in mitochondrial energy metabolism (Wikipedia). Cardiolipin biosynthesis occurs mainly in the mitochondria, but there also exists an alternative synthesis route for CDP-diacylglycerol that takes place in the endoplasmic reticulum. This second route may supplement this pathway. All membrane-localized enzymes are coloured dark green in the image. First, dihydroxyacetone phosphate (or glycerone phosphate) from glycolysis is used by the cytosolic enzyme glycerol-3-phosphate dehydrogenase [NAD(+)] to synthesize sn-glycerol 3-phosphate. Second, the mitochondrial outer membrane enzyme glycerol-3-phosphate acyltransferase esterifies an acyl-group to the sn-1 position of sn-glycerol 3-phosphate to form 1-acyl-sn-glycerol 3-phosphate (lysophosphatidic acid or LPA). Third, the enzyme 1-acyl-sn-glycerol-3-phosphate acyltransferase converts LPA into phosphatidic acid (PA or 1,2-diacyl-sn-glycerol 3-phosphate) by esterifying an acyl-group to the sn-2 position of the glycerol backbone. PA is then transferred to the inner mitochondrial membrane to continue cardiolipin synthesis. Fourth, magnesium-dependent phosphatidate cytidylyltransferase catalyzes the conversion of PA into CDP-diacylglycerol. Fifth, CDP-diacylglycerol--glycerol-3-phosphate 3-phosphatidyltransferase synthesizes phosphatidylglycerophosphate (PGP). Sixth, phosphatidylglycerophosphatase and protein-tyrosine phosphatase dephosphorylates PGP to form phosphatidylglycerol (PG). Last, cardiolipin synthase catalyzes the synthesis of cardiolipin by transferring a phosphatidyl group from a second CDP-diacylglycerol to PG. It requires a divalent metal cation cofactor.

References:
PMID 3027100, PMID 3755721, PMID 3015943, PMID 1721057, PMID 16682971, PMID 16141072